One subsystem of Shewanella_frigidimarina_NCIMB_400_SEED_model (yw595/SEED), a genome-scale metabolic model of Shewanella frigidimarina NCIMB 400: 4 reactions and 5 genes.

reaction | equation | compartment | EC | gene rule | PMID
L-Homoserine:NAD+ oxidoreductase | NAD + L-Homoserine <-> NADH + H+ + L-Aspartate4-semialdehyde | cytosol | 1.1.1.3 | (peg.3019) or (peg.3679) | -
O-Phospho-L-homoserine phospho-lyase (adding water) | H2O + O-Phospho-L-homoserine -> Phosphate + H+ + L-Threonine | cytosol | 4.2.99.2 | peg.3017 | -
ATP:L-aspartate 4-phosphotransferase | ATP + L-Aspartate + H+ <-> ADP + 4-Phospho-L-aspartate | cytosol | 2.7.2.4 | (peg.3019) or (peg.3679) or (peg.557) | -
L-Aspartate-4-semialdehyde:NADP+ oxidoreductase (phosphorylating) | NADPH + 4-Phospho-L-aspartate -> NADP + Phosphate + L-Aspartate4-semialdehyde | cytosol | 1.2.1.11 | peg.1453 | -

Subsystem: Threonine and Homoserine Biosynthesis